output_orthofinder_from_sf301 (PaulineGHG/aucomana): mixed acid fermentation
Organism: an organism or community that the file does not name
15 reactions and 29 genes.

- ATP + acetate <-> ADP + acetyl phosphate in the cytosol. acetate kinase, encoded by EcHS_A2446.
- phosphate + acetyl-CoA <-> acetyl phosphate + CoA in the cytosol. phosphotransacetylase, encoded by EcHS_A2447.
- ethanol + NAD+ <-> acetaldehyde + NADH + H+ in the cytosol. alcohol dehydrogenase, encoded by EcHS_A1563.
- (R)-lactate + NAD+ <-> pyruvate + NADH + H+ in the cytosol. fermentative D-lactate dehydrogenase, encoded by EcHS_A1467.
- formate + acetyl-CoA <-> pyruvate + CoA in the cytosol. probable formate acetyltransferase 3, encoded by (EcHS_A1009) or (EcHS_A2736) or (EcHS_A0881) or (EcHS_A3302) or (EcHS_A4185).
- H+ + formate -> CO2 + H2 in the cytosol. large subunit of hydrogenase 3 (part of FHL complex), encoded by (EcHS_A2858) or (EcHS_A2860) or (EcHS_A2859) or (EcHS_A2857).
- (S)-malate <-> H2O + fumarate in the cytosol. fumarase B, fumarate hydratase Class I, encoded by (EcHS_A1687) or (EcHS_A1686) or (EcHS_A4363).
- a menaquinol + fumarate <-> a menaquinone + succinate in the cytosol. fumarate reductase, anaerobic, encoded by (EcHS_A4396) or (EcHS_A4398) or (EcHS_A4397) or (EcHS_A4395).
- (S)-malate + NAD+ <-> oxaloacetate + NADH + H+ in the cytosol. malate dehydrogenase, encoded by (EcHS_A3425) or (EcHS_A1564).
- acetyl-CoA + H2O + oxaloacetate -> citrate + CoA + H+ in the cytosol. citrate synthase, encoded by EcHS_A0768.
- citrate <-> cis-aconitate + H2O in the cytosol. aconitate hydrase B, encoded by (EcHS_A0122) or (EcHS_A1387).
- cis-aconitate + H2O <-> D-threo-isocitrate in the cytosol. cis-aconitate hydratase, encoded by (EcHS_A0122) or (EcHS_A1387).
- D-threo-isocitrate + NADP+ <-> 2-oxoglutarate + CO2 + NADPH in the cytosol. isocitrate dehydrogenase, encoded by EcHS_A1256.
- phosphoenolpyruvate + hydrogencarbonate -> phosphate + oxaloacetate in the cytosol. phosphoenolpyruvate carboxylase, encoded by EcHS_A4190.
- H+ + phosphoenolpyruvate + ADP -> ATP + pyruvate in the cytosol. pyruvate kinase I, encoded by (EcHS_A1947) or (EcHS_A1757).

Genes: EcHS_A2446, EcHS_A0122, EcHS_A1387, EcHS_A1563, EcHS_A0768, EcHS_A1467, EcHS_A2858, EcHS_A2860, EcHS_A2859, EcHS_A2857, EcHS_A1687, EcHS_A1686, EcHS_A4363, EcHS_A1256, EcHS_A3425, EcHS_A1564, EcHS_A4190, EcHS_A1947, EcHS_A1757, EcHS_A2447, EcHS_A1009, EcHS_A2736, EcHS_A0881, EcHS_A3302, EcHS_A4185, EcHS_A4396, EcHS_A4398, EcHS_A4397, EcHS_A4395